# Metabolic pathways - Haemophilus influenzae C486 (part 4 of 5)
KEGG pathway hic01100
Organism: Haemophilus influenzae C486 (Prokaryotes > Bacteria > other Gammaproteobacteria > Haemophilus)
Derived from the reference map by orthology, which does not show that the pathway is active here.

Further reactions:
* Pyridoxine phosphate <=> Pyridoxal phosphate. Pyridoxine phosphate + Oxygen <=> Hydrogen peroxide + Pyridoxal phosphate (R00278, EC 1.4.3.5). Catalysed by pyridoxamine 5'-phosphate oxidase: pdxH (NTHIC486_00112).
* Thiamin monophosphate <=> Thiamine. Thiamin monophosphate + H2O <=> Thiamine + Orthophosphate (R02135, EC 3.1.3.100). Catalysed by ribosome biogenesis GTPase / thiamine phosphate phosphatase: rsgA (NTHIC486_01076).
* L-Threonine <=> 2-Oxobutanoate. L-Threonine <=> 2-Oxobutanoate + Ammonia (R00996, EC 4.3.1.19). Catalysed by threonine dehydratase: ilvA (NTHIC486_00244).
* 7,8-Dihydroneopterin 3'-triphosphate <=> 6-Pyruvoyltetrahydropterin. 7,8-Dihydroneopterin 3'-triphosphate <=> 6-Pyruvoyltetrahydropterin + Triphosphate (R04286, EC 4.2.3.12). Catalysed by 6-pyruvoyltetrahydropterin/6-carboxytetrahydropterin synthase: queD.
* N-Acetyl-D-mannosamine <=> N-Acetyl-D-mannosamine 6-phosphate. ATP + N-Acetyl-D-mannosamine <=> ADP + N-Acetyl-D-mannosamine 6-phosphate (R02705, EC 2.7.1.60). Catalysed by N-acylmannosamine kinase: nanK (NTHIC486_00887).
* N-Acetylneuraminate <=> CMP-N-acetylneuraminate. CTP + N-Acetylneuraminate <=> Diphosphate + CMP-N-acetylneuraminate (R01117, EC 2.7.7.43). Catalysed by N-acylneuraminate cytidylyltransferase: neuA (NTHIC486_01386).
* Ammonia <=> L-Glutamine. ATP + L-Glutamate + Ammonia <=> ADP + Orthophosphate + L-Glutamine (R00253, EC 6.3.1.2). Catalysed by glutamine synthetase: glnA (NTHIC486_00109).
* (2R)-3-Sulfolactate <=> 3-Sulfopyruvate. (2R)-3-Sulfolactate + NAD+ <=> 3-Sulfopyruvate + NADH + H+ (R07136, EC 1.1.1.37). Catalysed by malate dehydrogenase: mdh.
* L-Aspartate 4-semialdehyde <=> L-2,4-Diaminobutanoate. L-Glutamate + L-Aspartate 4-semialdehyde <=> 2-Oxoglutarate + L-2,4-Diaminobutanoate (R06977, EC 2.6.1.76). Catalysed by diaminobutyrate-2-oxoglutarate transaminase: dat (NTHIC486_00024).
* D-Mannonate <=> 2-Dehydro-3-deoxy-D-gluconate. D-Mannonate <=> 2-Dehydro-3-deoxy-D-gluconate + H2O (R05606, EC 4.2.1.8). Catalysed by mannonate dehydratase: uxuA (NTHIC486_00987).
* O-Phospho-L-homoserine <=> L-Threonine. O-Phospho-L-homoserine + H2O <=> L-Threonine + Orthophosphate (R01466, EC 4.2.3.1). Catalysed by threonine synthase: thrC (NTHIC486_00950).
* L-Serine <=> Pyruvate. L-Serine <=> Pyruvate + Ammonia (R00220, EC 4.3.1.17, 4.3.1.19). Catalysed by L-serine dehydratase: sdaA (NTHIC486_00701); threonine dehydratase: ilvA.
* 8-Amino-7-(carboxyamino)nonanoate <=> Dethiobiotin. 8-Amino-7-(carboxyamino)nonanoate + ATP <=> Dethiobiotin + ADP + Orthophosphate (R12934, EC 6.3.3.3). Catalysed by dethiobiotin synthetase: bioD1_1, bioD1_2.
* dTDP-glucose <=> dTDP-4-oxo-6-deoxy-D-glucose. dTDP-glucose <=> dTDP-4-oxo-6-deoxy-D-glucose + H2O (R06513, EC 4.2.1.46). Catalysed by dTDP-glucose 4,6-dehydratase: rffG (NTHIC486_00108).
* Decaprenol phosphate + UDP-N-acetyl-D-glucosamine <=> GlcNAc-pyrophosphoryldecaprenol. UDP-N-acetyl-D-glucosamine + Decaprenol phosphate <=> UMP + GlcNAc-pyrophosphoryldecaprenol (R12075, EC 2.7.8.35). Catalysed by UDP-GlcNAc:undecaprenyl-phosphate/decaprenyl-phosphate GlcNAc-1-phosphate transferase: wecA (NTHIC486_01073).
* S-Adenosyl-L-methionine <=> S-Adenosyl-L-homocysteine. S-Adenosyl-L-methionine + DNA cytosine <=> S-Adenosyl-L-homocysteine + 5-Methylcytosine in DNA (R04858, EC 2.1.1.37). Catalysed by DNA (cytosine-5)-methyltransferase 1: hpaIIM (NTHIC486_01515).
* 1D-myo-Inositol 3-phosphate <=> myo-Inositol. 1D-myo-Inositol 3-phosphate + H2O <=> myo-Inositol + Orthophosphate (R01187, EC 3.1.3.25). Catalysed by myo-inositol-1(or 4)-monophosphatase: suhB (NTHIC486_00037).
* gamma-L-Glutamylputrescine <=> gamma-Glutamyl-gamma-aminobutyraldehyde. gamma-L-Glutamylputrescine + H2O + Oxygen <=> gamma-Glutamyl-gamma-aminobutyraldehyde + Ammonia + Hydrogen peroxide (R07415, EC 1.4.3.-). Catalysed by gamma-glutamylputrescine oxidase: puuB (NTHIC486_00491).
* (S)-Malate <=> Pyruvate + CO2. (S)-Malate + NADP+ <=> Pyruvate + CO2 + NADPH + H+ (R00216, EC 1.1.1.40). Catalysed by malate dehydrogenase (oxaloacetate-decarboxylating)(NADP+): maeB (NTHIC486_01413).
* Dihydrolipoylprotein <=> Lipoylprotein. Dihydrolipoylprotein + NAD+ <=> Lipoylprotein + NADH + H+ (R03815, EC 1.8.1.4). Catalysed by dihydrolipoyl dehydrogenase: lpdA.
* sn-Glycerol 3-phosphate <=> 1-Acyl-sn-glycerol 3-phosphate. sn-Glycerol 3-phosphate + Acyl-CoA <=> 1-Acyl-sn-glycerol 3-phosphate + CoA (R00851, EC 2.3.1.15). Catalysed by glycerol-3-phosphate O-acyltransferase: plsB (NTHIC486_00235).
* 1-Acyl-sn-glycerol 3-phosphate <=> Phosphatidate. Phosphatidate + CoA <=> 1-Acyl-sn-glycerol 3-phosphate + Acyl-CoA (R02241, EC 2.3.1.51). Catalysed by 1-acyl-sn-glycerol-3-phosphate acyltransferase: plsC (NTHIC486_00250).
* (S)-1-Pyrroline-5-carboxylate <=> L-Proline. L-Proline + NAD+ <=> (S)-1-Pyrroline-5-carboxylate + NADH + H+ (R01248, EC 1.5.1.2). Catalysed by pyrroline-5-carboxylate reductase: proC.
* L-Arogenate <=> L-Phenylalanine. L-Arogenate <=> L-Phenylalanine + H2O + CO2 (R00691, EC 4.2.1.51). Catalysed by chorismate mutase / prephenate dehydratase: pheA.
* N-Acetyl-D-glucosamine <=> N-Acetyl-D-glucosamine 6-phosphate. ATP + N-Acetyl-D-glucosamine <=> ADP + N-Acetyl-D-glucosamine 6-phosphate (R01201, EC 2.7.1.59). Catalysed by N-acetylglucosamine kinase: nagK (NTHIC486_00866).
* Starch <=> D-Glucose 1-phosphate. Starch + Orthophosphate <=> Amylose + D-Glucose 1-phosphate (R02111, EC 2.4.1.1). Catalysed by glycogen phosphorylase: malP (NTHIC486_01346); 4-alpha-glucanotransferase: malQ (NTHIC486_01352).
* Hexadecanoic acid <=> Palmitoyl-CoA. ATP + Hexadecanoic acid + CoA <=> AMP + Palmitoyl-CoA + Diphosphate (R01280, EC 6.2.1.3). Catalysed by long-chain-fatty-acid---CoA ligase: fadD (NTHIC486_00596), NTHIC486_01042.
* D-Ribose 5-phosphate <=> 5-Phospho-alpha-D-ribose 1-diphosphate. ATP + D-Ribose 5-phosphate <=> AMP + 5-Phospho-alpha-D-ribose 1-diphosphate (R01049, EC 2.7.6.1). Catalysed by ribose-phosphate pyrophosphokinase: prs (NTHIC486_01483).
* D-Ribose 5-phosphate + D-Glyceraldehyde 3-phosphate + L-Glutamine <=> Pyridoxal phosphate. D-Ribose 5-phosphate + D-Glyceraldehyde 3-phosphate + L-Glutamine <=> Pyridoxal phosphate + L-Glutamate + 3 H2O + Orthophosphate (R10089, EC 4.3.3.6). Catalysed by pyridoxal 5'-phosphate synthase pdxS subunit: pdxS (NTHIC486_01439); pyridoxal 5'-phosphate synthase pdxT subunit: pdxT (NTHIC486_01440).
* 2-Oxoadipate <=> Glutaryl-CoA. 2-Oxoadipate + CoA + NAD+ <=> Glutaryl-CoA + CO2 + NADH + H+ (R01933, EC 1.2.1.-). Catalysed by dihydrolipoyl dehydrogenase: lpdA; 2-oxoglutarate dehydrogenase E2 component (dihydrolipoamide succinyltransferase): sucB.
* Malonyl-[acyl-carrier protein] + Hexadecanoyl-[acp] <=> 3-Oxostearoyl-[acp]. Hexadecanoyl-[acp] + Malonyl-[acyl-carrier protein] <=> 3-Oxostearoyl-[acp] + Acyl-carrier protein + CO2 (R07762, EC 2.3.1.41). Catalysed by 3-oxoacyl-[acyl-carrier-protein] synthase I: fabB.
* 3-Oxostearoyl-[acp] <=> (3R)-3-Hydroxyoctadecanoyl-[acyl-carrier protein]. 3-Oxostearoyl-[acp] + NADPH + H+ <=> (3R)-3-Hydroxyoctadecanoyl-[acyl-carrier protein] + NADP+ (R07763, EC 1.1.1.100). Catalysed by 3-oxoacyl-[acyl-carrier protein] reductase: fabG.
* (3R)-3-Hydroxyoctadecanoyl-[acyl-carrier protein] <=> (2E)-Octadecenoyl-[acp]. (3R)-3-Hydroxyoctadecanoyl-[acyl-carrier protein] <=> (2E)-Octadecenoyl-[acp] + H2O (R07764, EC 2.3.1.-, 4.2.1.-). Catalysed by 3-hydroxyacyl-[acyl-carrier-protein] dehydratase: fabZ.
* (2E)-Octadecenoyl-[acp] <=> Octadecanoyl-[acyl-carrier protein]. (2E)-Octadecenoyl-[acp] + NADH + H+ <=> Octadecanoyl-[acyl-carrier protein] + NAD+ (R07765, EC 1.3.1.9). Catalysed by enoyl-[acyl-carrier protein] reductase I: fabI.
* Retinol <=> Retinal. Retinol + NAD+ <=> Retinal + NADH + H+ (R02124, EC 1.1.1.1). Catalysed by S-(hydroxymethyl)glutathione dehydrogenase / alcohol dehydrogenase: frmA (NTHIC486_00847).
* Pantetheine 4'-phosphate <=> Dephospho-CoA. Dephospho-CoA + H2O <=> Pantetheine 4'-phosphate + AMP (R03036, EC 3.6.1.9). Catalysed by nucleoside triphosphate diphosphatase: mazG (NTHIC486_00527).
* Propanoyl-CoA <=> Propanoyl phosphate. Propanoyl-CoA + Orthophosphate <=> Propanoyl phosphate + CoA (R00921, EC 2.3.1.8). Catalysed by phosphate acetyltransferase: pta.
* Fumarate <=> L-Aspartate. L-Aspartate <=> Fumarate + Ammonia (R00490, EC 4.3.1.1). Catalysed by aspartate ammonia-lyase: aspA (NTHIC486_00458).
* L-Glutamate <=> D-Glutamate (R00260, EC 5.1.1.3). Catalysed by glutamate racemase: murI (NTHIC486_01048).
* (4R)-4-Hydroxy-2-oxoglutarate <=> L-erythro-4-Hydroxyglutamate. L-erythro-4-Hydroxyglutamate + 2-Oxoglutarate <=> (4R)-4-Hydroxy-2-oxoglutarate + L-Glutamate (R05052, EC 2.6.1.1). Catalysed by aspartate aminotransferase: aspC.
* Pyridoxine <=> Pyridoxine phosphate. ATP + Pyridoxine <=> ADP + Pyridoxine phosphate (R01909, EC 2.7.1.35). Catalysed by pyridoxine kinase: pdxY (NTHIC486_00581).
* Ammonia <=> Carbamoyl phosphate. ATP + Ammonia + HCO3- <=> ADP + Carbamoyl phosphate + H2O (R00150, EC 2.7.2.2). Catalysed by carbamate kinase: arcC1 (NTHIC486_00398).
* Pyruvate <=> (S)-Lactate. (S)-Lactate + 2 Ferricytochrome c <=> Pyruvate + 2 Ferrocytochrome c + 2 H+ (R00196, EC 1.1.2.3). Catalysed by L-lactate dehydrogenase (cytochrome): lldD (NTHIC486_01049).
* Pyruvate <=> Acetyl-CoA. Pyruvate + CoA + NAD+ <=> Acetyl-CoA + CO2 + NADH + H+ (R00209, EC 1.2.1.104). Catalysed by pyruvate dehydrogenase E1 component: aceE (NTHIC486_01424); dihydrolipoyl dehydrogenase: lpdA; pyruvate dehydrogenase E2 component (dihydrolipoyllysine-residue acetyltransferase): aceF (NTHIC486_01425).
* Pyruvate <=> Acetyl-CoA. Acetyl-CoA + Formate <=> CoA + Pyruvate (R00212, EC 2.3.1.54). Catalysed by formate C-acetyltransferase: pflB (NTHIC486_00864).
* Pyruvate <=> (R)-Lactate. (R)-Lactate + NAD+ <=> Pyruvate + NADH + H+ (R00704, EC 1.1.1.28). Catalysed by D-lactate dehydrogenase (quinone): dld (NTHIC486_01441); D-lactate dehydrogenase: ldhA (NTHIC486_00956).
* Pyruvate <=> L-Cysteine. L-Cysteine + H2O <=> Hydrogen sulfide + Pyruvate + Ammonia (R00782, EC 4.4.1.13). Catalysed by cysteine-S-conjugate beta-lyase: metC; cysteine-S-conjugate beta-lyase: patB.
* L-Cystine <=> Thiocysteine. L-Cystine + H2O <=> Pyruvate + Ammonia + Thiocysteine (R02408, EC 4.4.1.13). Catalysed by cysteine-S-conjugate beta-lyase: metC; cysteine-S-conjugate beta-lyase: patB.
* L-Cysteate <=> 3-Sulfopyruvate. L-Cysteate + 2-Oxoglutarate <=> 3-Sulfopyruvate + L-Glutamate (R02433, EC 2.6.1.1). Catalysed by aspartate aminotransferase: aspC.
* D-Alanine <=> D-Alanyl-D-alanine. ATP + 2 D-Alanine <=> ADP + Orthophosphate + D-Alanyl-D-alanine (R01150, EC 6.3.2.4). Catalysed by D-alanine-D-alanine ligase: ddlB (NTHIC486_01602).
* 3-Sulfinylpyruvate <=> 3-Sulfino-L-alanine. 3-Sulfino-L-alanine + 2-Oxoglutarate <=> 3-Sulfinylpyruvate + L-Glutamate (R02619, EC 2.6.1.1). Catalysed by aspartate aminotransferase: aspC.
* L-Cysteine + [Enzyme]-cysteine <=> [Enzyme]-S-sulfanylcysteine. [Enzyme]-cysteine + L-Cysteine <=> [Enzyme]-S-sulfanylcysteine + L-Alanine (R07460, EC 2.8.1.7). Catalysed by cysteine desulfurase: iscS (NTHIC486_00610).
* Pyruvate <=> (R)-Lactate. (R)-Lactate + Quinone <=> Pyruvate + Hydroquinone (R11591, EC 1.1.5.12). Catalysed by D-lactate dehydrogenase (quinone): dld.
* Mercaptopyruvate <=> L-Cysteine. L-Cysteine + 2-Oxoglutarate <=> Mercaptopyruvate + Glutamate (R00896, EC 2.6.1.1). Catalysed by aspartate aminotransferase: aspC.
* Phosphoenolpyruvate <=> Pyruvate. Nucleoside triphosphate + Pyruvate <=> NDP + Phosphoenolpyruvate (R02320, EC 2.7.1.40). Catalysed by pyruvate kinase: pykA.
* Glyoxylate <=> Glycolate. Glycolate + NAD+ <=> Glyoxylate + NADH + H+ (R00717, EC 1.1.1.29). Catalysed by glycerate dehydrogenase: NTHIC486_01151.
* 2-Oxoglutarate <=> Succinyl-CoA. 2-Oxoglutarate + CoA + NAD+ <=> Succinyl-CoA + CO2 + NADH + H+ (R08549, EC 1.2.1.105). Catalysed by 2-oxoglutarate dehydrogenase E1 component: sucA; dihydrolipoyl dehydrogenase: lpdA; 2-oxoglutarate dehydrogenase E2 component (dihydrolipoamide succinyltransferase): sucB.
* Itaconate <=> Itaconyl-CoA. ATP + Itaconate + CoA <=> ADP + Orthophosphate + Itaconyl-CoA (R02404, EC 6.2.1.5). Catalysed by succinyl-CoA synthetase alpha subunit: sucD; succinyl-CoA synthetase beta subunit: sucC.
* Glycerone phosphate <=> Methylglyoxal. Glycerone phosphate <=> Methylglyoxal + Orthophosphate (R01016, EC 4.2.3.3). Catalysed by methylglyoxal synthase: mgsA (NTHIC486_01423).
* GTP <=> GMP. GTP + H2O <=> GMP + Diphosphate (R00426, EC 3.6.1.9). Catalysed by nucleoside triphosphate diphosphatase: mazG.
* GTP <=> Guanosine 3'-diphosphate 5'-triphosphate. ATP + GTP <=> AMP + Guanosine 3'-diphosphate 5'-triphosphate (R00429, EC 2.7.6.5). Catalysed by GTP pyrophosphokinase: relA (NTHIC486_00651); GTP diphosphokinase / guanosine-3',5'-bis(diphosphate) 3'-diphosphatase: spoT (NTHIC486_01046).
* Guanosine 3'-diphosphate 5'-triphosphate <=> Guanosine 3',5'-bis(diphosphate). Guanosine 3'-diphosphate 5'-triphosphate + H2O <=> Guanosine 3',5'-bis(diphosphate) + Orthophosphate (R03409, EC 3.6.1.11, 3.6.1.40). Catalysed by exopolyphosphatase / guanosine-5'-triphosphate,3'-diphosphate pyrophosphatase: ppx (NTHIC486_00296).
* Guanosine 3',5'-bis(diphosphate) <=> GDP. Guanosine 3',5'-bis(diphosphate) + H2O <=> GDP + Diphosphate (R00336, EC 3.1.7.2). Catalysed by GTP diphosphokinase / guanosine-3',5'-bis(diphosphate) 3'-diphosphatase: spoT.
* GDP <=> GTP. GTP + Pyruvate <=> GDP + Phosphoenolpyruvate (R00430, EC 2.7.1.40). Catalysed by pyruvate kinase: pykA.
* GTP <=> 3',5'-Cyclic GMP. GTP <=> 3',5'-Cyclic GMP + Diphosphate (R00434, EC 4.6.1.1). Catalysed by adenylate cyclase, class 1: NTHIC486_00783.
* Guanine <=> GMP. GMP + Diphosphate <=> Guanine + 5-Phospho-alpha-D-ribose 1-diphosphate (R01229, EC 2.4.2.22, 2.4.2.8). Catalysed by hypoxanthine phosphoribosyltransferase: hpt (NTHIC486_01589); xanthine phosphoribosyltransferase: gpt_1 (NTHIC486_00307), gpt_2 (NTHIC486_00321).
* Xanthine <=> Xanthosine 5'-phosphate. Xanthosine 5'-phosphate + Diphosphate <=> Xanthine + 5-Phospho-alpha-D-ribose 1-diphosphate (R02142, EC 2.4.2.22, 2.4.2.8). Catalysed by hypoxanthine phosphoribosyltransferase: hpt; xanthine phosphoribosyltransferase: gpt_1, gpt_2.
* Xanthosine 5'-phosphate <=> Xanthosine. Xanthosine 5'-phosphate + H2O <=> Xanthosine + Orthophosphate (R02719, EC 3.1.3.5). Catalysed by 5'/3'-nucleotidase: surE; 5'-nucleotidase / UDP-sugar diphosphatase: NTHIC486_00825.
* Xanthosine <=> Xanthine. Xanthosine + Orthophosphate <=> Xanthine + alpha-D-Ribose 1-phosphate (R02297, EC 2.4.2.1). Catalysed by purine-nucleoside phosphorylase: deoD.
* dGTP <=> dGMP. dGTP + H2O <=> dGMP + Diphosphate (R01855, EC 3.6.1.-). Catalysed by XTP/dITP diphosphohydrolase: NTHIC486_00734.
* dGTP <=> Deoxyguanosine. dGTP + H2O <=> Deoxyguanosine + Triphosphate (R01856, EC 3.1.5.1). Catalysed by dGTPase: dgt (NTHIC486_01366).
* Deoxyguanosine <=> dGMP. dGMP + H2O <=> Deoxyguanosine + Orthophosphate (R01968, EC 3.1.3.5). Catalysed by 5'/3'-nucleotidase: surE; 5'-nucleotidase / UDP-sugar diphosphatase: NTHIC486_00825.
* Deoxyguanosine <=> Guanine. Deoxyguanosine + Orthophosphate <=> Guanine + 2-Deoxy-D-ribose 1-phosphate (R01969, EC 2.4.2.1). Catalysed by purine-nucleoside phosphorylase: deoD.
* GTP <=> dGTP. GTP + Formate <=> dGTP + CO2 + H2O (R11633, EC 1.1.98.6). Catalysed by ribonucleoside-triphosphate reductase (formate): nrdD (NTHIC486_00967).
* Dihydrofolate <=> Folate. Dihydrofolate + NAD+ <=> Folate + NADH + H+ (R02235, EC 1.5.1.3). Catalysed by dihydrofolate reductase: folA.
* Folate <=> Tetrahydrofolate. Tetrahydrofolate + 2 NAD+ <=> Folate + 2 NADH + 2 H+ (R00937, EC 1.5.1.3). Catalysed by dihydrofolate reductase: folA.
* Tetrahydrofolate <=> 10-Formyltetrahydrofolate. 10-Formyltetrahydrofolate + H2O <=> Formate + Tetrahydrofolate (R00944, EC 3.5.1.10). Catalysed by formyltetrahydrofolate deformylase: purU (NTHIC486_01120).
* Folinic acid <=> 5,10-Methenyltetrahydrofolate. ATP + Folinic acid + H+ <=> ADP + Orthophosphate + 5,10-Methenyltetrahydrofolate (R02301, EC 6.3.3.2). Catalysed by 5-formyltetrahydrofolate cyclo-ligase: NTHIC486_00117.
* Tetrahydrofolate <=> 10-Formyltetrahydrofolate. L-Methionyl-tRNA + 10-Formyltetrahydrofolate <=> Tetrahydrofolate + N-Formylmethionyl-tRNA (R03940, EC 2.1.2.9). Catalysed by methionyl-tRNA formyltransferase: fmt (NTHIC486_00382).
* Tetrahydrofolate <=> 5,10-Methenyltetrahydrofolate. 5'-Phosphoribosylglycinamide + 5,10-Methenyltetrahydrofolate + H2O <=> 5'-Phosphoribosyl-N-formylglycinamide + Tetrahydrofolate (R04326, EC 2.1.2.2). Catalysed by phosphoribosylglycinamide formyltransferase 1: purN.
* Folate <=> Tetrahydrofolate. Tetrahydrofolate + 2 NADP+ <=> Folate + 2 NADPH + 2 H+ (R00940, EC 1.5.1.3). Catalysed by dihydrofolate reductase: folA.
* Dihydrofolate <=> Folate. Dihydrofolate + NADP+ <=> Folate + NADPH + H+ (R02236, EC 1.5.1.3). Catalysed by dihydrofolate reductase: folA.
* Thiosulfate <=> Sulfite. Thiosulfate + Cyanide ion <=> Sulfite + Thiocyanate (R01931, EC 2.8.1.1). Catalysed by thiosulfate sulfurtransferase: glpE (NTHIC486_00302).
* P1,P4-Bis(5'-adenosyl)tetraphosphate <=> ADP. P1,P4-Bis(5'-adenosyl)tetraphosphate + H2O <=> 2 ADP (R00125, EC 3.6.1.41). Catalysed by bis(5'-nucleosyl)-tetraphosphatase (symmetrical): apaH (NTHIC486_00438).
* Adenosine <=> Adenine. Adenosine + Orthophosphate <=> Adenine + alpha-D-Ribose 1-phosphate (R01561, EC 2.4.2.1). Catalysed by purine-nucleoside phosphorylase: deoD; purine-nucleoside/S-methyl-5'-thioadenosine phosphorylase / adenosine deaminase: yfiH.
* AMP <=> Adenine. AMP + Diphosphate <=> Adenine + 5-Phospho-alpha-D-ribose 1-diphosphate (R00190, EC 2.4.2.7). Catalysed by adenine phosphoribosyltransferase: apt (NTHIC486_01427).
* ATP <=> AMP. ATP + H2O <=> AMP + Diphosphate (R00087, EC 3.6.1.9). Catalysed by nucleoside triphosphate diphosphatase: mazG.
* ATP <=> 3',5'-Cyclic AMP. ATP <=> 3',5'-Cyclic AMP + Diphosphate (R00089, EC 4.6.1.1). Catalysed by adenylate cyclase, class 1: NTHIC486_00783.
* 3',5'-Cyclic AMP <=> AMP. 3',5'-Cyclic AMP + H2O <=> AMP (R00191, EC 3.1.4.53). Catalysed by 3',5'-cyclic-AMP phosphodiesterase: cpdA (NTHIC486_00587).
* dATP <=> dADP. dATP + Pyruvate <=> dADP + Phosphoenolpyruvate (R01138, EC 2.7.1.40). Catalysed by pyruvate kinase: pykA.
* dADP <=> dAMP. ATP + dAMP <=> ADP + dADP (R01547, EC 2.7.4.3). Catalysed by adenylate kinase: adk.
* dAMP <=> Deoxyadenosine. dAMP + H2O <=> Deoxyadenosine + Orthophosphate (R02088, EC 3.1.3.5). Catalysed by 5'/3'-nucleotidase: surE; 5'-nucleotidase / UDP-sugar diphosphatase: NTHIC486_00825.
* Deoxyadenosine <=> Adenine. Deoxyadenosine + Orthophosphate <=> Adenine + 2-Deoxy-D-ribose 1-phosphate (R02557, EC 2.4.2.1). Catalysed by purine-nucleoside phosphorylase: deoD.
* ATP <=> dATP. ATP + Formate <=> dATP + CO2 + H2O (R11634, EC 1.1.98.6). Catalysed by ribonucleoside-triphosphate reductase (formate): nrdD.
* Dimethyl sulfide <=> Dimethyl sulfoxide. Dimethyl sulfide + Menaquinone + H2O <=> Dimethyl sulfoxide + Menaquinol (R09501, EC 1.8.5.3). Catalysed by anaerobic dimethyl sulfoxide reductase subunit A: dmsA (NTHIC486_01742); anaerobic dimethyl sulfoxide reductase subunit B: dmsB (NTHIC486_01743); anaerobic dimethyl sulfoxide reductase subunit C: dmsC (NTHIC486_01744).
* 1-(5'-Phosphoribosyl)-5-amino-4-imidazolecarboxamide <=> 5-Amino-4-imidazolecarboxyamide. 1-(5'-Phosphoribosyl)-5-amino-4-imidazolecarboxamide + Diphosphate <=> 5-Amino-4-imidazolecarboxyamide + 5-Phospho-alpha-D-ribose 1-diphosphate (R04378, EC 2.4.2.7). Catalysed by adenine phosphoribosyltransferase: apt.
* Hypoxanthine <=> Deoxyinosine. Deoxyinosine + Orthophosphate <=> Hypoxanthine + 2-Deoxy-D-ribose 1-phosphate (R02748, EC 2.4.2.1). Catalysed by purine-nucleoside phosphorylase: deoD.
* IMP <=> Hypoxanthine. IMP + Diphosphate <=> Hypoxanthine + 5-Phospho-alpha-D-ribose 1-diphosphate (R01132, EC 2.4.2.8). Catalysed by hypoxanthine phosphoribosyltransferase: hpt.
* Dimethylallyl diphosphate <=> tRNA containing 6-isopentenyladenosine. Dimethylallyl diphosphate + tRNA adenine <=> Diphosphate + tRNA containing 6-isopentenyladenosine (R01122, EC 2.5.1.75). Catalysed by tRNA dimethylallyltransferase: miaA (NTHIC486_00974).
* 3-Methyl-2-oxobutanoic acid <=> L-Valine. L-Valine + Pyruvate <=> 3-Methyl-2-oxobutanoic acid + L-Alanine (R01215, EC 2.6.1.66). Catalysed by alanine-synthesizing transaminase: NTHIC486_00703.
* 2-Oxobutanoate <=> Propanoyl-CoA. 2-Oxobutanoate + CoA <=> Propanoyl-CoA + Formate (R06987, EC 2.3.1.54). Catalysed by formate C-acetyltransferase: pflB.
* alpha-D-Glucose <=> D-Fructose (R00878, EC 5.3.1.5). Catalysed by xylose isomerase: xylA (NTHIC486_01681).
* D-Fructose 1-phosphate <=> Glycerone phosphate. D-Fructose 1-phosphate <=> Glycerone phosphate + D-Glyceraldehyde (R02568, EC 4.1.2.13). Catalysed by fructose-bisphosphate aldolase, class II: fbaA.
* D-Fructose 1-phosphate <=> D-Fructose 1,6-bisphosphate. ATP + D-Fructose 1-phosphate <=> ADP + D-Fructose 1,6-bisphosphate (R13203, EC 2.7.1.56). Catalysed by 1-phosphofructokinase: lacC (NTHIC486_00540).
* D-Fructose <=> D-Fructose 1-phosphate. Protein N(pi)-phospho-L-histidine + D-Fructose <=> Protein histidine + D-Fructose 1-phosphate (R03232, EC 2.7.1.202). Catalysed by fructose PTS system EIIBC or EIIC component: fruA (NTHIC486_00541).
* alpha-D-Glucose <=> beta-D-Glucose (R01602, EC 5.1.3.3). Catalysed by aldose 1-epimerase: galM.
* alpha-D-Glucose 6-phosphate <=> alpha-D-Glucose. Protein N(pi)-phospho-L-histidine + D-Glucose <=> Protein histidine + alpha-D-Glucose 6-phosphate (R02738, EC 2.7.1.199). Catalysed by sugar PTS system EIIA component: crr (NTHIC486_01079).
* CTP <=> CMP. CTP + H2O <=> CMP + Diphosphate (R00515, EC 3.6.1.9). Catalysed by nucleoside triphosphate diphosphatase: mazG.
* CMP <=> Cytidine. CMP + H2O <=> Cytidine + Orthophosphate (R00511, EC 3.1.3.5). Catalysed by 5'/3'-nucleotidase: surE; 5'-nucleotidase / UDP-sugar diphosphatase: NTHIC486_00825.
* Cytidine <=> Uridine. Cytidine + H2O <=> Uridine + Ammonia (R01878, EC 3.5.4.5). Catalysed by cytidine deaminase: cdd (NTHIC486_01358).
* CMP <=> Cytidine. ATP + Cytidine <=> ADP + CMP (R00513, EC 2.7.1.48). Catalysed by uridine kinase: udk (NTHIC486_00901).
* CMP <=> Cytidine. UTP + Cytidine <=> UDP + CMP (R00516). Catalysed by uridine kinase: udk.
* CMP <=> Cytidine. GTP + Cytidine <=> GDP + CMP (R00517, EC 2.7.1.48). Catalysed by uridine kinase: udk.
* CMP <=> Cytidine. dATP + Cytidine <=> dADP + CMP (R01548). Catalysed by uridine kinase: udk.
* CMP <=> Cytidine. dGTP + Cytidine <=> dGDP + CMP (R02091). Catalysed by uridine kinase: udk.
* CMP <=> Cytidine. dCTP + Cytidine <=> dCDP + CMP (R02371). Catalysed by uridine kinase: udk.
* CMP <=> Cytidine. dUTP + Cytidine <=> dUDP + CMP (R02372). Catalysed by uridine kinase: udk.
* CDP <=> CMP. ATP + CMP <=> ADP + CDP (R00512, EC 2.7.4.25). Catalysed by CMP/dCMP kinase: cmk_1 (NTHIC486_01438).
* dCTP <=> dUTP. dCTP + H2O <=> dUTP + Ammonia (R02325, EC 3.5.4.13). Catalysed by dCTP deaminase: dcd (NTHIC486_00900).
* dUDP <=> dUMP. ATP + dUMP <=> ADP + dUDP (R02098, EC 2.7.4.9). Catalysed by dTMP kinase: tmk.
* dUTP <=> UTP. UTP + Formate <=> dUTP + CO2 + H2O (R11635, EC 1.1.98.6). Catalysed by ribonucleoside-triphosphate reductase (formate): nrdD.
* CTP <=> dCTP. CTP + Formate <=> dCTP + CO2 + H2O (R11636, EC 1.1.98.6). Catalysed by ribonucleoside-triphosphate reductase (formate): nrdD.
* L-Serine <=> Dehydroalanine. L-Serine <=> Dehydroalanine + H2O (R00590, EC 4.3.1.17). Catalysed by L-serine dehydratase: sdaA.
* L-Serine <=> 5,10-Methylenetetrahydromethanopterin. L-Serine + 5,6,7,8-Tetrahydromethanopterin <=> 5,10-Methylenetetrahydromethanopterin + Glycine + H2O (R09099, EC 2.1.2.1). Catalysed by glycine hydroxymethyltransferase: glyA.
* Chitobiose <=> N-Acetyl-D-glucosamine. Chitobiose + H2O <=> 2 N-Acetyl-D-glucosamine (R00022, EC 3.2.1.52). Catalysed by beta-N-acetylhexosaminidase: nagZ (NTHIC486_00014).
* Hydroxyproline <=> L-1-Pyrroline-3-hydroxy-5-carboxylate. Hydroxyproline + NAD+ <=> L-1-Pyrroline-3-hydroxy-5-carboxylate + NADH + H+ (R03291, EC 1.5.1.2). Catalysed by pyrroline-5-carboxylate reductase: proC.
* Hydroxyproline <=> L-1-Pyrroline-3-hydroxy-5-carboxylate. Hydroxyproline + NADP+ <=> L-1-Pyrroline-3-hydroxy-5-carboxylate + NADPH + H+ (R03293, EC 1.5.1.2). Catalysed by pyrroline-5-carboxylate reductase: proC.
* UMP <=> UTP. UTP + H2O <=> UMP + Diphosphate (R00662, EC 3.6.1.9). Catalysed by nucleoside triphosphate diphosphatase: mazG.
* UMP <=> Uridine. UMP + H2O <=> Uridine + Orthophosphate (R00963, EC 3.1.3.5). Catalysed by 5'/3'-nucleotidase: surE; 5'-nucleotidase / UDP-sugar diphosphatase: NTHIC486_00825.
* UMP <=> Uracil. UMP + Diphosphate <=> Uracil + 5-Phospho-alpha-D-ribose 1-diphosphate (R00966, EC 2.4.2.9). Catalysed by uracil phosphoribosyltransferase: upp (NTHIC486_01429); pyrimidine operon attenuation protein / uracil phosphoribosyltransferase: pyrR (NTHIC486_00528).
* UMP <=> Uridine. UTP + Uridine <=> UDP + UMP (R00967). Catalysed by uridine kinase: udk.
* UMP <=> Uridine. GTP + Uridine <=> GDP + UMP (R00968, EC 2.7.1.48). Catalysed by uridine kinase: udk.
* UMP <=> Uridine. ITP + Uridine <=> IDP + UMP (R00970). Catalysed by uridine kinase: udk.
* UMP <=> Uridine. dGTP + Uridine <=> dGDP + UMP (R01880). Catalysed by uridine kinase: udk.
* UMP <=> Uridine. dTTP + Uridine <=> dTDP + UMP (R02097). Catalysed by uridine kinase: udk.
* UMP <=> Uridine. dCTP + Uridine <=> dCDP + UMP (R02327). Catalysed by uridine kinase: udk.
* UMP <=> Uridine. dUTP + Uridine <=> dUDP + UMP (R02332). Catalysed by uridine kinase: udk.
* Riboflavin <=> FMN. FMN + H2O <=> Riboflavin + Orthophosphate (R00548, EC 3.1.3.2). Catalysed by acid phosphatase (class B): aphA (NTHIC486_00495).
* Thiamin diphosphate <=> Thiamin monophosphate. Thiamin diphosphate + H2O <=> Thiamin monophosphate + Orthophosphate (R00615, EC 3.6.1.-). Catalysed by ribosome biogenesis GTPase / thiamine phosphate phosphatase: rsgA.
* Thiamin diphosphate <=> Thiamin triphosphate. Thiamin diphosphate + ADP <=> Thiamin triphosphate + AMP (R11319, EC 2.7.4.3). Catalysed by adenylate kinase: adk.
* Inositol 1-phosphate <=> myo-Inositol. Inositol 1-phosphate + H2O <=> myo-Inositol + Orthophosphate (R01185, EC 3.1.3.25). Catalysed by myo-inositol-1(or 4)-monophosphatase: suhB.
* Menaquinone <=> Menaquinol. Menaquinone + H+ + NADH <=> Menaquinol + NAD+ (R02964, EC 1.6.5.2). Catalysed by NAD(P)H dehydrogenase (quinone): kefF (NTHIC486_01163).
* Links Ubiquinol and Ubiquinone. 2 Ubiquinol + Oxygen + 4 H+ <=> 2 Ubiquinone + 2 H2O + 4 H+ (R11325, EC 7.1.1.7). Catalysed by cytochrome bd ubiquinol oxidase subunit I: cydA (NTHIC486_01718); cytochrome bd ubiquinol oxidase subunit II: cydB (NTHIC486_01719).
* meso-2,6-Diaminoheptanedioate <=> UDP-N-acetylmuramoyl-L-alanyl-gamma-D-glutamyl-meso-2,6-diaminopimelate. ATP + UDP-N-acetylmuramoyl-L-alanyl-D-glutamate + meso-2,6-Diaminoheptanedioate <=> ADP + Orthophosphate + UDP-N-acetylmuramoyl-L-alanyl-gamma-D-glutamyl-meso-2,6-diaminopimelate (R02788, EC 6.3.2.13). Catalysed by UDP-N-acetylmuramoyl-L-alanyl-D-glutamate--2,6-diaminopimelate ligase: murE (NTHIC486_01609).
* UDP-N-acetylmuramoyl-L-alanyl-gamma-D-glutamyl-meso-2,6-diaminopimelate <=> UDP-N-acetylmuramoyl-L-alanyl-D-glutamyl-6-carboxy-L-lysyl-D-alanyl-D-alanine. ATP + UDP-N-acetylmuramoyl-L-alanyl-gamma-D-glutamyl-meso-2,6-diaminopimelate + D-Alanyl-D-alanine <=> ADP + Orthophosphate + UDP-N-acetylmuramoyl-L-alanyl-D-glutamyl-6-carboxy-L-lysyl-D-alanyl-D-alanine (R04617, EC 6.3.2.10). Catalysed by UDP-N-acetylmuramoyl-tripeptide--D-alanyl-D-alanine ligase: murF (NTHIC486_01608).
* UDP-N-acetylmuramoyl-L-alanyl-D-glutamyl-6-carboxy-L-lysyl-D-alanyl-D-alanine <=> Undecaprenyl-diphospho-N-acetylmuramoyl-L-alanyl-D-glutamyl-meso-2,6-diaminopimeloyl-D-alanyl-D-alanine. UDP-N-acetylmuramoyl-L-alanyl-D-glutamyl-6-carboxy-L-lysyl-D-alanyl-D-alanine + di-trans,poly-cis-Undecaprenyl phosphate <=> UMP + Undecaprenyl-diphospho-N-acetylmuramoyl-L-alanyl-D-glutamyl-meso-2,6-diaminopimeloyl-D-alanyl-D-alanine (R05630, EC 2.7.8.13). Catalysed by phospho-N-acetylmuramoyl-pentapeptide-transferase: mraY (NTHIC486_01607).
* Undecaprenyl-diphospho-N-acetylmuramoyl-L-alanyl-D-glutamyl-meso-2,6-diaminopimeloyl-D-alanyl-D-alanine <=> Undecaprenyl-diphospho-N-acetylmuramoyl-(N-acetylglucosamine)-L-alanyl-D-glutamyl-meso-2,6-diaminopimeloyl-D-alanyl-D-alanine. Undecaprenyl-diphospho-N-acetylmuramoyl-L-alanyl-D-glutamyl-meso-2,6-diaminopimeloyl-D-alanyl-D-alanine + UDP-N-acetyl-alpha-D-glucosamine <=> Undecaprenyl-diphospho-N-acetylmuramoyl-(N-acetylglucosamine)-L-alanyl-D-glutamyl-meso-2,6-diaminopimeloyl-D-alanyl-D-alanine + UDP (R05032, EC 2.4.1.227). Catalysed by UDP-N-acetylglucosamine--N-acetylmuramyl-(pentapeptide) pyrophosphoryl-undecaprenol N-acetylglucosamine transferase: murG (NTHIC486_01604).
* UDP-glucose <=> D-Glucose 1-phosphate. UDP-glucose + H2O <=> UMP + D-Glucose 1-phosphate (R00287, EC 3.6.1.9). Catalysed by nucleoside triphosphate diphosphatase: mazG.
* O-Succinyl-L-homoserine <=> 2-Oxobutanoate. O-Succinyl-L-homoserine + H2O <=> 2-Oxobutanoate + Succinate + Ammonia (R00999, EC 2.5.1.48). Catalysed by cystathionine gamma-synthase: metI_2.
* O-Succinyl-L-homoserine <=> L-Homocysteine. O-Succinyl-L-homoserine + Hydrogen sulfide <=> L-Homocysteine + Succinate (R01288, EC 2.5.1.48). Catalysed by cystathionine gamma-synthase: metI_2.
* 3-Hydroxyanthranilate <=> Cinnavalininate. 2 3-Hydroxyanthranilate + 4 Oxygen <=> Cinnavalininate + 2 Superoxide + 2 Hydrogen peroxide + 2 H+ (R02670, EC 1.11.1.6). Catalysed by catalase: katA (NTHIC486_00046).
* Nicotinate D-ribonucleotide <=> Deamino-NAD+. Deamino-NAD+ + H2O <=> AMP + Nicotinate D-ribonucleotide (R03004, EC 3.6.1.22, 3.6.1.9). Catalysed by NAD+ diphosphatase: nudC (NTHIC486_00556); nucleoside triphosphate diphosphatase: mazG.
* Nicotinate D-ribonucleotide <=> Nicotinate D-ribonucleoside. Nicotinate D-ribonucleotide + H2O <=> Nicotinate D-ribonucleoside + Orthophosphate (R03346, EC 3.1.3.5). Catalysed by 5'/3'-nucleotidase: surE; 5'-nucleotidase / UDP-sugar diphosphatase: NTHIC486_00825.
